superpathway of chorismate metabolism in Clostridiales bacterium UBA738
Subsystem of 1950931.0 (lanl/friendlyNets), a genome-scale metabolic model of Clostridiales bacterium UBA738. It holds 3 reactions and 1 gene.
The model file names no subsystems; reactions are grouped by the subsystem or pathway that their identifiers have in BiGG, VMH, KEGG or MetaCyc, so a group may be only a fragment of its pathway.

1. GTP 7,8-8,9-dihydrolase (rxn00299_c0), EC 3.5.4.16
   H2O + GTP → Formate + H+ + 7,8-Dihydroneopterin 3'-triphosphate  (cytosol)
   Genes: MCX7950478.1

2. 1,4-dihydroxy-2-naphthoate octaprenyltransferase (rxn08333_c0), EC 2.5.1.74
   1-4-Dihydroxy-2-naphthoate + Farnesylfarnesylgeraniol → CO2 + PPi + 2-Demethylmenaquinol 8  (cytosol)

3. 5-demethylubiquinone-8 methyltransferase (rxn40674_c0), EC 2.1.1.64
   S-Adenosyl-L-methionine + 2-Octaprenyl-3-methyl-5-hydroxy-6-methoxy-1,4-benzoquinone → S-Adenosyl-homocysteine + H+ + Ubiquinol-8  (cytosol)